Reactions with no subsystem in Erysipelothrix rhusiopathiae SY1027 (part 11 of 14)
Subsystem of communityA_1313290_3_modelXA_1165092_3_model (LuisSoares/MMinte), a genome-scale metabolic model of Erysipelothrix rhusiopathiae SY1027. It holds 1916 reactions and 1406 genes.

1474. 4 methyl pentanoyl ACP malonyl acyl carrier protein C acyltransferase decarboxylating (modelB_rxn05413_c0)
   Malonyl acyl carrierprotein + 4 methyl pentanoyl ACP → CO2 + ACP + 6 methyl 3 oxo heptanoyl ACP  (cytosol_0)
   Genes: (fig|1165092.3.peg.1989) and (fig|1165092.3.peg.1985)

1475. 6 methyl 3 oxo heptanoyl ACP NADP oxidoreductase (modelB_rxn05414_c0)
   NADPH + H + 6 methyl 3 oxo heptanoyl ACP ⇌ NADP + 6 methyl 3 hydroxy heptanoyl ACP  (cytosol_0)
   Genes: (fig|1165092.3.peg.2472) or (fig|1165092.3.peg.1704) or (fig|1165092.3.peg.1494) or (fig|1165092.3.peg.2720) or (fig|1165092.3.peg.1183) or (fig|1165092.3.peg.435) or (fig|1165092.3.peg.1986) or (fig|1165092.3.peg.2417) or (fig|1165092.3.peg.696) or (fig|1165092.3.peg.798)

1476. 6 methyl heptanoyl ACP malonyl acyl carrier protein C acyltransferase decarboxylating (modelB_rxn05417_c0)
   Malonyl acyl carrierprotein + 6 methyl heptanoyl ACP → CO2 + ACP + 8 methyl 3 oxo nonanoyl ACP  (cytosol_0)
   Genes: (fig|1165092.3.peg.1989) and (fig|1165092.3.peg.1985)

1477. 8 methyl 3 oxo nonanoyl ACP NADP oxidoreductase (modelB_rxn05418_c0)
   NADPH + H + 8 methyl 3 oxo nonanoyl ACP ⇌ NADP + 8 methyl 3 hydroxy nonanoyl ACP  (cytosol_0)
   Genes: (fig|1165092.3.peg.2472) or (fig|1165092.3.peg.1704) or (fig|1165092.3.peg.1494) or (fig|1165092.3.peg.2720) or (fig|1165092.3.peg.1183) or (fig|1165092.3.peg.435) or (fig|1165092.3.peg.1986) or (fig|1165092.3.peg.2417) or (fig|1165092.3.peg.696) or (fig|1165092.3.peg.798)

1478. Decanoyl acyl carrier protein malonyl acyl carrier protein C acyltransferase decarboxylating (modelB_rxn05348_c0)
   Decanoyl ACP + Malonyl acyl carrierprotein → CO2 + 3 oxododecanoyl acp + ACP  (cytosol_0)
   Genes: (fig|1165092.3.peg.1989) and (fig|1165092.3.peg.1985)

1479. 3R 3 Hydroxydodecanoyl acyl carrier protein NADP oxidoreductase (modelB_rxn05340_c0)
   NADP + D 3 Hydroxydodecanoyl acp ⇌ NADPH + 3 oxododecanoyl acp  (cytosol_0)
   Genes: (fig|1165092.3.peg.2472) or (fig|1165092.3.peg.1704) or (fig|1165092.3.peg.1494) or (fig|1165092.3.peg.2720) or (fig|1165092.3.peg.1183) or (fig|1165092.3.peg.435) or (fig|1165092.3.peg.1986) or (fig|1165092.3.peg.2417) or (fig|1165092.3.peg.696) or (fig|1165092.3.peg.798)

1480. dodecanoyl acyl carrier protein malonyl acyl carrier protein C acyltransferase decarboxylating (modelB_rxn05345_c0)
   Dodecanoyl ACP + Malonyl acyl carrierprotein → CO2 + 3 oxotetradecanoyl acp + ACP  (cytosol_0)
   Genes: (fig|1165092.3.peg.1989) and (fig|1165092.3.peg.1985)

1481. 3R 3 Hydroxytetradecanoyl acyl carrier protein NADP oxidoreductase (modelB_rxn05342_c0)
   NADP + HMA ⇌ NADPH + 3 oxotetradecanoyl acp  (cytosol_0)
   Genes: (fig|1165092.3.peg.2472) or (fig|1165092.3.peg.1704) or (fig|1165092.3.peg.1494) or (fig|1165092.3.peg.2720) or (fig|1165092.3.peg.1183) or (fig|1165092.3.peg.435) or (fig|1165092.3.peg.1986) or (fig|1165092.3.peg.2417) or (fig|1165092.3.peg.696) or (fig|1165092.3.peg.798)

1482. 12 methyl tridecanoyl ACP malonyl acyl carrier protein C acyltransferase decarboxylating (modelB_rxn05429_c0)
   Malonyl acyl carrierprotein + 12 methyl tridecanoyl ACP → CO2 + ACP + 14 methyl 3 oxo pentadecanoyl ACP  (cytosol_0)
   Genes: (fig|1165092.3.peg.1989) and (fig|1165092.3.peg.1985)

1483. 14 methyl 3 oxo pentadecanoyl ACP NADP oxidoreductase (modelB_rxn05430_c0)
   NADPH + H + 14 methyl 3 oxo pentadecanoyl ACP ⇌ NADP + 14 methyl 3 hydroxy pentadecanoyl ACP  (cytosol_0)
   Genes: (fig|1165092.3.peg.2472) or (fig|1165092.3.peg.1704) or (fig|1165092.3.peg.1494) or (fig|1165092.3.peg.2720) or (fig|1165092.3.peg.1183) or (fig|1165092.3.peg.435) or (fig|1165092.3.peg.1986) or (fig|1165092.3.peg.2417) or (fig|1165092.3.peg.696) or (fig|1165092.3.peg.798)

1484. 4 methyl hexanoyl ACP malonyl acyl carrier protein C acyltransferase decarboxylating (modelB_rxn05363_c0)
   Malonyl acyl carrierprotein + 4 methyl hexanoyl ACP → CO2 + ACP + 6 methyl 3 oxo octanoyl ACP  (cytosol_0)
   Genes: (fig|1165092.3.peg.1989) and (fig|1165092.3.peg.1985)

1485. 6 methyl 3 oxo octanoyl ACP NADP oxidoreductase (modelB_rxn05364_c0)
   NADPH + H + 6 methyl 3 oxo octanoyl ACP ⇌ NADP + 6 methyl 3 hydroxy octanoyl ACP  (cytosol_0)
   Genes: (fig|1165092.3.peg.2472) or (fig|1165092.3.peg.1704) or (fig|1165092.3.peg.1494) or (fig|1165092.3.peg.2720) or (fig|1165092.3.peg.1183) or (fig|1165092.3.peg.435) or (fig|1165092.3.peg.1986) or (fig|1165092.3.peg.2417) or (fig|1165092.3.peg.696) or (fig|1165092.3.peg.798)

1486. 6 methyl 3 hydroxy octanoyl ACP hydro lyase (modelB_rxn05365_c0)
   6 methyl 3 hydroxy octanoyl ACP → H2O + 6 methyl trans oct 2 enoyl ACP  (cytosol_0)
   Genes: unknown gene

1487. 6 methyl trans oct 2 enoyl ACP NAD oxidoreductase A specific (modelB_rxn05434_c0)
   NADH + H + 6 methyl trans oct 2 enoyl ACP → NAD + 6 methyl octanoyl ACP  (cytosol_0)
   Genes: unknown gene

1488. 3 Oxooctodecanoyl ACP malonyl acyl carrier protein C acyltransferase decarboxylating (modelB_rxn05460_c0)
   hexadecanoyl acp + Malonyl acyl carrierprotein → CO2 + ACP + 3 Oxooctodecanoyl ACP  (cytosol_0)
   Genes: (fig|1165092.3.peg.1989) and (fig|1165092.3.peg.1985)

1489. 3 Hydroxyoctodecanoyl ACP NADP oxidoreductase (modelB_rxn05461_c0)
   NADPH + H + 3 Oxooctodecanoyl ACP ⇌ NADP + 3 Hydroxyoctodecanoyl ACP  (cytosol_0)
   Genes: (fig|1165092.3.peg.2472) or (fig|1165092.3.peg.1704) or (fig|1165092.3.peg.1494) or (fig|1165092.3.peg.2720) or (fig|1165092.3.peg.1183) or (fig|1165092.3.peg.435) or (fig|1165092.3.peg.1986) or (fig|1165092.3.peg.2417) or (fig|1165092.3.peg.696) or (fig|1165092.3.peg.798)

1490. Tetradecanoyl acyl carrier protein malonyl acyl carrier protein C acyltransferase decarboxylating (modelB_rxn05344_c0)
   Myristoyl ACP + Malonyl acyl carrierprotein → CO2 + 3 oxohexadecanoyl acp + ACP  (cytosol_0)
   Genes: (fig|1165092.3.peg.1989) and (fig|1165092.3.peg.1985)

1491. 3R 3 Hydroxypalmitoyl acyl carrier protein NADP oxidoreductase (modelB_rxn05336_c0)
   NADP + R 3 hydroxypalmitoyl acyl carrierprotein ⇌ NADPH + 3 oxohexadecanoyl acp  (cytosol_0)
   Genes: (fig|1165092.3.peg.2472) or (fig|1165092.3.peg.1704) or (fig|1165092.3.peg.1494) or (fig|1165092.3.peg.2720) or (fig|1165092.3.peg.1183) or (fig|1165092.3.peg.435) or (fig|1165092.3.peg.1986) or (fig|1165092.3.peg.2417) or (fig|1165092.3.peg.696) or (fig|1165092.3.peg.798)

1492. 8 methyl nonanoyl ACP malonyl acyl carrier protein C acyltransferase decarboxylating (modelB_rxn05421_c0)
   Malonyl acyl carrierprotein + 8 methyl nonanoyl ACP → CO2 + ACP + 10 methyl 3 oxo undecanoyl ACP  (cytosol_0)
   Genes: (fig|1165092.3.peg.1989) and (fig|1165092.3.peg.1985)

1493. 10 methyl 3 oxo undecanoyl ACP NADP oxidoreductase (modelB_rxn05422_c0)
   NADPH + H + 10 methyl 3 oxo undecanoyl ACP ⇌ NADP + 10 methyl 3 hydroxy undecanoyl ACP  (cytosol_0)
   Genes: (fig|1165092.3.peg.2472) or (fig|1165092.3.peg.1704) or (fig|1165092.3.peg.1494) or (fig|1165092.3.peg.2720) or (fig|1165092.3.peg.1183) or (fig|1165092.3.peg.435) or (fig|1165092.3.peg.1986) or (fig|1165092.3.peg.2417) or (fig|1165092.3.peg.696) or (fig|1165092.3.peg.798)

1494. Octanoyl acyl carrier protein malonyl acyl carrier protein C acyltransferase decarboxylating (modelB_rxn05343_c0)
   Octanoyl ACP + Malonyl acyl carrierprotein → CO2 + 3 oxodecanoyl acp + ACP  (cytosol_0)
   Genes: (fig|1165092.3.peg.1989) and (fig|1165092.3.peg.1985)

1495. 3R 3 Hydroxydecanoyl acyl carrier protein NADP oxidoreductase (modelB_rxn05338_c0)
   NADP + R 3 Hydroxydecanoyl acyl carrier protein ⇌ NADPH + H + 3 oxodecanoyl acp  (cytosol_0)
   Genes: (fig|1165092.3.peg.2472) or (fig|1165092.3.peg.1704) or (fig|1165092.3.peg.1494) or (fig|1165092.3.peg.2720) or (fig|1165092.3.peg.1183) or (fig|1165092.3.peg.435) or (fig|1165092.3.peg.1986) or (fig|1165092.3.peg.2417) or (fig|1165092.3.peg.696) or (fig|1165092.3.peg.798)

1496. 10 methyl undecanoyl ACP malonyl acyl carrier protein C acyltransferase decarboxylating (modelB_rxn05425_c0)
   Malonyl acyl carrierprotein + 10 methyl undecanoyl ACP → CO2 + ACP + 12 methyl 3 oxo tridecanoyl ACP  (cytosol_0)
   Genes: (fig|1165092.3.peg.1989) and (fig|1165092.3.peg.1985)

1497. 12 methyl 3 oxo tridecanoyl ACP NADP oxidoreductase (modelB_rxn05426_c0)
   NADPH + H + 12 methyl 3 oxo tridecanoyl ACP ⇌ NADP + 12 methyl 3 hydroxy tridecanoyl ACP  (cytosol_0)
   Genes: (fig|1165092.3.peg.2472) or (fig|1165092.3.peg.1704) or (fig|1165092.3.peg.1494) or (fig|1165092.3.peg.2720) or (fig|1165092.3.peg.1183) or (fig|1165092.3.peg.435) or (fig|1165092.3.peg.1986) or (fig|1165092.3.peg.2417) or (fig|1165092.3.peg.696) or (fig|1165092.3.peg.798)

1498. 4 methyl 3 oxo pentanoyl ACP NADP oxidoreductase (modelB_rxn05410_c0)
   NADPH + H + 4 methyl 3 oxo pentanoyl ACP ⇌ NADP + 4 methyl 3 hydroxy pentanoyl ACP  (cytosol_0)
   Genes: (fig|1165092.3.peg.2472) or (fig|1165092.3.peg.1704) or (fig|1165092.3.peg.1494) or (fig|1165092.3.peg.2720) or (fig|1165092.3.peg.1183) or (fig|1165092.3.peg.435) or (fig|1165092.3.peg.1986) or (fig|1165092.3.peg.2417) or (fig|1165092.3.peg.696) or (fig|1165092.3.peg.798)

1499. 4 methyl 3 oxo hexanoyl ACP NADP oxidoreductase (modelB_rxn05360_c0)
   NADPH + H + 4 methyl 3 oxo hexanoyl ACP ⇌ NADP + 4 methyl 3 hydroxy hexanoyl ACP  (cytosol_0)
   Genes: (fig|1165092.3.peg.2472) or (fig|1165092.3.peg.1704) or (fig|1165092.3.peg.1494) or (fig|1165092.3.peg.2720) or (fig|1165092.3.peg.1183) or (fig|1165092.3.peg.435) or (fig|1165092.3.peg.1986) or (fig|1165092.3.peg.2417) or (fig|1165092.3.peg.696) or (fig|1165092.3.peg.798)

1500. 4 methyl 3 hydroxy hexanoyl ACP hydro lyase (modelB_rxn05361_c0)
   4 methyl 3 hydroxy hexanoyl ACP → H2O + 4 methyl trans hex 2 enoyl ACP  (cytosol_0)
   Genes: unknown gene

1501. 4 methyl trans hex 2 enoyl ACP NAD oxidoreductase A specific (modelB_rxn05433_c0)
   NADH + H + 4 methyl trans hex 2 enoyl ACP → NAD + 4 methyl hexanoyl ACP  (cytosol_0)
   Genes: unknown gene

1502. Peptidoglycan subunit synthesis (modelB_rxn10199_c0)
   Undecaprenyl diphospho N acetylmuramoyl N acetylglucosamine L ala D glu meso 2 6 diaminopimeloyl D ala D ala + Peptidoglycan polymer n 1 subunits ⇌ Bactoprenyl diphosphate + Peptidoglycan polymer n subunits  (cytosol_0)
   Genes: fig|1165092.3.peg.598

1503. Undecaprenyl diphosphate synthase (modelB_rxn09345_c0)
   8 Isopentenyldiphosphate + Farnesyldiphosphate ⇌ 8 PPi + 8 H + Bactoprenyl diphosphate  (cytosol_0)
   Genes: (fig|1165092.3.peg.110) or RefSeq.1165092.3.ALYD01000001.CDS.123812.124564.rev

1504. undecaprenyl diphosphate phosphohydrolase (modelB_rxn03901_c0)
   H2O + Bactoprenyl diphosphate → Phosphate + 2 H + Undecaprenylphosphate  (cytosol_0)
   Genes: fig|1165092.3.peg.2983

1505. D alanine D alanine ligase ADP forming (modelB_rxn00851_c0)
   ATP + 2 D Alanine → ADP + Phosphate + H + Ala  (cytosol_0)
   Genes: unknown gene

1506. RXN0 6978c (modelB_rxn12642_c0)
   H2O + Ala His ⇌ L Alanine + L Histidine  (cytosol_0)
   Genes: (fig|1165092.3.peg.3052) or RefSeq.1165092.3.ALYD01000156.CDS.1.156.rev

1507. methionyl aminopeptidase (modelB_rxn12636_c0)
   H2O + H + met L ala L ⇌ L Alanine + L Methionine  (cytosol_0)
   Genes: (fig|1165092.3.peg.3052) or RefSeq.1165092.3.ALYD01000156.CDS.1.156.rev

1508. L Histidinol NAD oxidoreductase (modelB_rxn00859_c0)
   H2O + 2 NAD + L Histidinol ⇌ 2 NADH + 3 H + L Histidine  (cytosol_0)
   Genes: RefSeq.1165092.3.ALYD01000025.CDS.23334.24620.rev or (fig|1165092.3.peg.2068)

1509. UTP L glutamine amido ligase ADP forming (modelB_rxn00412_c0)
   H2O + ATP + L Glutamine + UTP → ADP + Phosphate + L Glutamate + CTP + 2 H  (cytosol_0)
   Genes: ((fig|1165092.3.peg.878) or RefSeq.1165092.3.ALYD01000006.CDS.110020.111615.rev) or (RefSeq.1165092.3.ALYD01000027.CDS.3920.5182.fwd or (fig|1165092.3.peg.2134))

1510. 2 Deoxyuridine 5 triphosphate oxydized thioredoxin 2 oxidoreductase (modelB_rxn05235_c0)
   CTP + trdrd → H2O + dCTP + trdox  (cytosol_0)
   Genes: fig|1165092.3.peg.1522

1511. dCTP cytidine 5 phosphotransferase (modelB_rxn01705_c0)
   dCTP + Cytidine ⇌ CMP + H + dCDP  (cytosol_0)
   Genes: fig|1165092.3.peg.2813

1512. ATP dCMP phosphotransferase (modelB_rxn01219_c0)
   ATP + H + dCMP ⇌ ADP + dCDP  (cytosol_0)
   Genes: (fig|1165092.3.peg.1295) or (fig|1165092.3.peg.416) or RefSeq.1165092.3.ALYD01000003.CDS.37753.38379.rev or RefSeq.1165092.3.ALYD01000001.CDS.216967.217632.rev or RefSeq.1165092.3.ALYD01000011.CDS.37014.37595.fwd or (fig|1165092.3.peg.235) or RefSeq.1165092.3.ALYD01000004.CDS.1507.2145.rev or (fig|1165092.3.peg.538) or RefSeq.1165092.3.ALYD01000002.CDS.6480.7100.rev or (fig|1165092.3.peg.2375) or (fig|1165092.3.peg.191)

1513. dCTP aminohydrolase dUMP forming (modelB_rxn05059_c0)
   2 H2O + dCTP ⇌ PPi + NH3 + H + dUMP  (cytosol_0)
   Genes: fig|1165092.3.peg.2406

1514. ATP dUMP phosphotransferase (modelB_rxn01517_c0)
   ATP + H + dUMP ⇌ ADP + dUDP  (cytosol_0)
   Genes: RefSeq.1165092.3.ALYD01000001.CDS.125231.125935.rev or ((fig|1165092.3.peg.583) or RefSeq.1165092.3.ALYD01000041.CDS.2854.3429.fwd or RefSeq.1165092.3.ALYD01000004.CDS.58230.58868.rev or (fig|1165092.3.peg.2557))

1515. dUTP cytidine 5 phosphotransferase (modelB_rxn01706_c0)
   dUTP + Cytidine ⇌ CMP + H + dUDP  (cytosol_0)
   Genes: fig|1165092.3.peg.2813

1516. 2 Deoxyuridine 5 monophosphate phosphohydrolase (modelB_rxn01521_c0)
   H2O + dUMP → Phosphate + Deoxyuridine  (cytosol_0)
   Genes: (fig|1165092.3.peg.703) or (fig|1165092.3.peg.702) or (fig|1165092.3.peg.1471)

1517. NADPH oxidized thioredoxin oxidoreductase (modelB_rxn05289_c0)
   NADPH + H + trdox ⇌ NADP + trdrd  (cytosol_0)
   Genes: RefSeq.1165092.3.ALYD01000010.CDS.95206.96447.fwd or RefSeq.1165092.3.ALYD01000009.CDS.26272.27540.rev or (fig|1165092.3.peg.2582) or (fig|1165092.3.peg.1909)

1518. 2 Deoxyguanosine 5 triphosphate oxydized thioredoxin 2 oxidoreductase (modelB_rxn05234_c0)
   GTP + trdrd → H2O + dGTP + trdox  (cytosol_0)
   Genes: fig|1165092.3.peg.1522

1519. dGTP cytidine 5 phosphotransferase (modelB_rxn01510_c0)
   dGTP + Cytidine ⇌ CMP + H + dGDP  (cytosol_0)
   Genes: fig|1165092.3.peg.2813

1520. ATP dGMP phosphotransferase (modelB_rxn01509_c0)
   ATP + H + dGMP ⇌ ADP + dGDP  (cytosol_0)
   Genes: ((fig|1165092.3.peg.583) or RefSeq.1165092.3.ALYD01000041.CDS.2854.3429.fwd or RefSeq.1165092.3.ALYD01000004.CDS.58230.58868.rev or (fig|1165092.3.peg.2557)) or ((fig|1165092.3.peg.583) or RefSeq.1165092.3.ALYD01000041.CDS.2854.3429.fwd or RefSeq.1165092.3.ALYD01000004.CDS.58230.58868.rev or (fig|1165092.3.peg.2557))

1521. O acetyl L homoserine acetate lyase L homocysteine forming (modelB_rxn06078_c0)
   H2S2O3 + O Acetyl L homoserine + trdrd → Acetate + H + Sulfite + Homocysteine + trdox  (cytosol_0)
   Genes: (fig|1165092.3.peg.1225) or (fig|1165092.3.peg.569)

1522. 2 Deoxyuridine 5 triphosphate oxydized thioredoxin 2 oxidoreductase (modelB_rxn05236_c0)
   UTP + trdrd → H2O + dUTP + trdox  (cytosol_0)
   Genes: fig|1165092.3.peg.1522

1523. dUTP nucleotidohydrolase (modelB_rxn01519_c0)
   H2O + dUTP → PPi + 2 H + dUMP  (cytosol_0)
   Genes: (fig|1165092.3.peg.2287) or (fig|1165092.3.peg.2983)

1524. hydrogen peroxide reductase thioredoxin (modelB_rxn09296_c0)
   H2O2 + trdrd → 2 H2O + trdox  (cytosol_0)
   Genes: (fig|1165092.3.peg.1908) or (fig|1165092.3.peg.1102) or RefSeq.1165092.3.ALYD01000021.CDS.44797.45123.rev or RefSeq.1165092.3.ALYD01000009.CDS.34471.34788.rev

1525. 2 Deoxyadenosine 5 triphosphate oxydized thioredoxin 2 oxidoreductase (modelB_rxn05232_c0)
   ATP + trdrd → H2O + dATP + trdox  (cytosol_0)
   Genes: fig|1165092.3.peg.1522

1526. CDP diacylglycerol synthetase n C14 1 (modelB_rxn08308_c0)
   CTP + 1 2 ditetradec 7 enoyl sn glycerol 3 phosphate ⇌ PPi + H + CDP 1 2 ditetradec 7 enoylglycerol  (cytosol_0)
   Genes: fig|1165092.3.peg.109

1527. Phosphatidylserine syntase n C14 1 (modelB_rxn09207_c0)
   L Serine + CDP 1 2 ditetradec 7 enoylglycerol → CMP + 2 H + phosphatidylserine ditetradec 7 enoyl  (cytosol_0)
   Genes: fig|1165092.3.peg.732

1528. Phosphatidylserine decarboxylase n C14 1 (modelB_rxn09199_c0)
   2 H + phosphatidylserine ditetradec 7 enoyl ⇌ CO2 + phosphatidylethanolamine ditetradec 7 enoyl  (cytosol_0)
   Genes: (fig|1165092.3.peg.733) or RefSeq.1165092.3.ALYD01000005.CDS.85886.86707.fwd

1529. CTP ethanolamine phosphate cytidylyltransferase (modelB_rxn02961_c0)
   CTP + Ciliatine ⇌ PPi + H + CMPciliatine  (cytosol_0)
   Genes: fig|1165092.3.peg.50

1530. CTP ethanolamine phosphate cytidylyltransferase (modelB_rxn01479_c0)
   CTP + Phosphoethanolamine ⇌ PPi + CDPethanolamine  (cytosol_0)
   Genes: fig|1165092.3.peg.50

1531. R07384 (modelB_rxn07261_c0)
   CMP + 2 H + Plasmenylethanolamine ⇌ CDPethanolamine + 1 Alkenyl 2 acylglycerol  (cytosol_0)
   Genes: (fig|1165092.3.peg.1532) or RefSeq.1165092.3.ALYD01000014.CDS.43132.44088.rev

1532. CDPethanolamine 1 alkyl 2 acylglycerol ethanolaminephosphotransferase (modelB_rxn07100_c0)
   CDPethanolamine + 1 Alkyl 2 acylglycerol ⇌ CMP + 2 H + 1 Alkyl 2 acylglycerophosphoethanolamine  (cytosol_0)
   Genes: (fig|1165092.3.peg.1532) or RefSeq.1165092.3.ALYD01000014.CDS.43132.44088.rev

1533. CDP diacylglycerol synthetase n C12 0 (modelB_rxn08306_c0)
   CTP + 1 2 didodecanoyl sn glycerol 3 phosphate ⇌ PPi + H + CDP 1 2 didodecanoylglycerol  (cytosol_0)
   Genes: fig|1165092.3.peg.109

1534. Phosphatidylserine syntase n C12 0 (modelB_rxn09205_c0)
   L Serine + CDP 1 2 didodecanoylglycerol → CMP + 2 H + phosphatidylserine didodecanoyl  (cytosol_0)
   Genes: fig|1165092.3.peg.732

1535. Phosphatidylserine decarboxylase n C12 0 (modelB_rxn09197_c0)
   2 H + phosphatidylserine didodecanoyl ⇌ CO2 + phosphatidylethanolamine didodecanoyl  (cytosol_0)
   Genes: (fig|1165092.3.peg.733) or RefSeq.1165092.3.ALYD01000005.CDS.85886.86707.fwd

1536. CDP diacylglycerol synthetase n C16 1 (modelB_rxn08310_c0)
   CTP + 1 2 dihexadec 9 enoyl sn glycerol 3 phosphate ⇌ PPi + H + CDP 1 2 dihexadec 9 enoylglycerol  (cytosol_0)
   Genes: fig|1165092.3.peg.109

1537. Phosphatidylserine syntase n C16 1 (modelB_rxn09209_c0)
   L Serine + CDP 1 2 dihexadec 9 enoylglycerol → CMP + 2 H + phosphatidylserine dihexadec 9 enoyl  (cytosol_0)
   Genes: fig|1165092.3.peg.732

1538. Phosphatidylserine decarboxylase n C16 1 (modelB_rxn09201_c0)
   2 H + phosphatidylserine dihexadec 9 enoyl ⇌ CO2 + phosphatidylethanolamine dihexadec 9enoyl  (cytosol_0)
   Genes: (fig|1165092.3.peg.733) or RefSeq.1165092.3.ALYD01000005.CDS.85886.86707.fwd

1539. CTP N methylethanolamine phosphate cytidylyltransferase (modelB_rxn02421_c0)
   CTP + N Methylethanolamine phosphate ⇌ PPi + CDP N methylethanolamine  (cytosol_0)
   Genes: RefSeq.1165092.3.ALYD01000006.CDS.659.1477.rev or (fig|1165092.3.peg.785) or (fig|1165092.3.peg.1505) or (fig|1165092.3.peg.2907)

1540. UTP ammonia ligase ADP forming (modelB_rxn00410_c0)
   ATP + NH3 + UTP ⇌ ADP + Phosphate + CTP + 2 H  (cytosol_0)
   Genes: ((fig|1165092.3.peg.878) or RefSeq.1165092.3.ALYD01000006.CDS.110020.111615.rev) or (RefSeq.1165092.3.ALYD01000027.CDS.3920.5182.fwd or (fig|1165092.3.peg.2134))

1541. CTP 3 deoxy D manno octulosonate cytidylyltransferase (modelB_rxn02405_c0)
   CTP + KDO → PPi + H + CMP KDO  (cytosol_0)
   Genes: fig|1165092.3.peg.109

1542. CTP 2 C Methyl D erythritol 4 phosphate cytidylyltransferase (modelB_rxn03907_c0)
   CTP + 2 C methyl D erythritol4 phosphate ⇌ PPi + 4 cytidine5 diphospho 2 C methyl D erythritol  (cytosol_0)
   Genes: RefSeq.1165092.3.ALYD01000006.CDS.659.1477.rev or (fig|1165092.3.peg.785) or (fig|1165092.3.peg.1505) or (fig|1165092.3.peg.2907)

1543. ATP 4 Cytidine 5 diphospho 2 C methyl D erythritol 2 phosphotransferase (modelB_rxn03908_c0)
   ATP + 4 cytidine5 diphospho 2 C methyl D erythritol ⇌ ADP + H + 2 phospho 4 cytidine5 diphospho 2 C methyl D erythritol  (cytosol_0)
   Genes: fig|1165092.3.peg.3002

1544. 2 Phospho 4 cytidine 5 diphospho 2 C methyl D erythritol CMP lyase cyclizing (modelB_rxn03910_c0)
   2 phospho 4 cytidine5 diphospho 2 C methyl D erythritol ⇌ CMP + 2 C methyl D erythritol2 4 cyclodiphosphate  (cytosol_0)
   Genes: (fig|1165092.3.peg.1112) or RefSeq.1165092.3.ALYD01000009.CDS.43711.44178.rev

1545. 2C methyl D erythritol 2 4 cyclodiphosphate dehydratase (modelB_rxn05293_c0)
   NADH + H + 2 C methyl D erythritol2 4 cyclodiphosphate → H2O + NAD + 1 Hydroxy 2 methyl 2 butenyl 4 diphosphate  (cytosol_0)
   Genes: (fig|1165092.3.peg.106) or RefSeq.1165092.3.ALYD01000001.CDS.119373.120434.rev

1546. dimethyallyl diphosphate NADP oxidoreductase (modelB_rxn04996_c0)
   NADPH + H + 1 Hydroxy 2 methyl 2 butenyl 4 diphosphate → H2O + NADP + DMAPP  (cytosol_0)
   Genes: fig|1165092.3.peg.190

1547. dimethylallyl diphosphate leachianone G 2 dimethylallyltransferase (modelB_rxn14090_c0)
   DMAPP + Leachianone G ⇌ PPi + H + Sophoraflavanone G  (cytosol_0)
   Genes: fig|1165092.3.peg.30

1548. GPPSYN RXN (modelB_rxn01213_c0)
   Isopentenyldiphosphate + DMAPP → PPi + H + Geranyldiphosphate  (cytosol_0)
   Genes: unknown genes and (fig|1165092.3.peg.2161)

1549. Geranyl diphosphate isopentenyl diphosphate geranyltrans transferase (modelB_rxn01466_c0)
   Isopentenyldiphosphate + Geranyldiphosphate → PPi + H + Farnesyldiphosphate  (cytosol_0)
   Genes: unknown genes and (fig|1165092.3.peg.2161)) or (fig|1165092.3.peg.2161)

1550. trans trans Farnesyl diphosphate isopentenyl diphosphate farnesyltranstransferase (modelB_rxn01486_c0)
   Isopentenyldiphosphate + Farnesyldiphosphate → PPi + H + Geranylgeranyl diphosphate  (cytosol_0)
   Genes: fig|1165092.3.peg.2396

1551. geranylgeranyl diphosphate isopentenyl diphosphate transtransferase (modelB_rxn05287_c0)
   Isopentenyldiphosphate + Geranylgeranyl diphosphate → PPi + H + pendp  (cytosol_0)
   Genes: fig|1165092.3.peg.2396

1552. R05613 (modelB_rxn03892_c0)
   Isopentenyldiphosphate + pendp → PPi + H + all trans Hexaprenyl diphosphate  (cytosol_0)
   Genes: fig|1165092.3.peg.2396

1553. R05612 (modelB_rxn03891_c0)
   Isopentenyldiphosphate + all trans Hexaprenyl diphosphate → PPi + H + all trans Heptaprenyl diphosphate  (cytosol_0)
   Genes: unknown gene and (fig|1165092.3.peg.2396)

1554. R05611 (modelB_rxn12008_c0)
   Isopentenyldiphosphate + all trans Heptaprenyl diphosphate → PPi + H + Farnesylfarnesylgeraniol  (cytosol_0)
   Genes: unknown gene

1555. all trans octaprenyl diphosphate 4 hydroxybenzoate 3 octaprenyltransferase (modelB_rxn03893_c0)
   4 Hydroxybenzoate + Farnesylfarnesylgeraniol → PPi + H + 3 Octaprenyl 4 hydroxybenzoate  (cytosol_0)
   Genes: unknown gene

1556. 3 octaprenyl 4 hydroxybenzoate carboxy lyase (modelB_rxn03393_c0)
   H + 3 Octaprenyl 4 hydroxybenzoate → CO2 + 2 Octaprenylphenol  (cytosol_0)
   Genes: unknown gene

1557. 2 octaprenylphenol hydroxylase (modelB_rxn12225_c0)
   O2 + 2 2 Octaprenylphenol → 2 2 Octaprenyl 6 hydroxyphenol  (cytosol_0)
   Genes: unknown gene

1558. S adenosyl L methionine 3 all trans octaprenylbenzene 1 2 diol 2 O methyltransferase (modelB_rxn03395_c0)
   S Adenosyl L methionine + 2 Octaprenyl 6 hydroxyphenol → S Adenosyl homocysteine + H + 2 Octaprenyl 6 methoxyphenol  (cytosol_0)
   Genes: unknown gene

1559. 2 octaprenyl 6 methoxyphenol hydroxylase (modelB_rxn12224_c0)
   O2 + 2 Octaprenyl 6 methoxyphenol → H2O + 2 Octaprenyl 6 methoxy 1 4 benzoquinone  (cytosol_0)
   Genes: unknown gene

1560. 1 4 dihydroxy 2 naphthoate octaprenyltransferase (modelB_rxn08333_c0)
   1 4 Dihydroxy 2 naphthoate + Farnesylfarnesylgeraniol → CO2 + PPi + 2 Demethylmenaquinol 8  (cytosol_0)
   Genes: unknown gene

1561. Farnesyl diphosphate Isopentenyl diphosphate farnesyl cistransferase (modelB_rxn03843_c0)
   Isopentenyldiphosphate + Farnesyldiphosphate → PPi + H + trans trans cis Geranylgeranyl diphosphate  (cytosol_0)
   Genes: (fig|1165092.3.peg.110) or RefSeq.1165092.3.ALYD01000001.CDS.123812.124564.rev

1562. 2E 6E farnesyl diphosphate lyase 3E 6E alpha farnesene forming (modelB_rxn14294_c0)
   Farnesyldiphosphate ⇌ PPi + H + alpha Farnesene  (cytosol_0)
   Genes: RefSeq.1165092.3.ALYD01000003.CDS.133671.134885.rev or (fig|1165092.3.peg.499)

1563. geranyl diphosphate diphosphate lyase 3R linalool forming (modelB_rxn07448_c0)
   H2O + Geranyldiphosphate ⇌ PPi + H + Linalool  (cytosol_0)
   Genes: RefSeq.1165092.3.ALYD01000001.CDS.49737.50126.fwd or (fig|1165092.3.peg.37)

1564. R08210 (modelB_rxn08352_c0)
   NADH + H + 1 Hydroxy 2 methyl 2 butenyl 4 diphosphate → H2O + NAD + DMAPP  (cytosol_0)
   Genes: fig|1165092.3.peg.190

1565. isopentenyl diphosphate NAD oxidoreductase (modelB_rxn08756_c0)
   NADH + H + 1 Hydroxy 2 methyl 2 butenyl 4 diphosphate → H2O + NAD + Isopentenyldiphosphate  (cytosol_0)
   Genes: fig|1165092.3.peg.190

1566. isopentenyl diphosphate NADP oxidoreductase (modelB_rxn04113_c0)
   NADPH + H + 1 Hydroxy 2 methyl 2 butenyl 4 diphosphate → H2O + NADP + Isopentenyldiphosphate  (cytosol_0)
   Genes: fig|1165092.3.peg.190

1567. CDP diacylglycerol synthetase n C18 1 (modelB_rxn08312_c0)
   CTP + 1 2 dioctadec 11 enoyl sn glycerol 3 phosphate ⇌ PPi + H + CDP 1 2 dioctadec 11 enoylglycerol  (cytosol_0)
   Genes: fig|1165092.3.peg.109

1568. Phosphatidylserine syntase n C18 1 (modelB_rxn09211_c0)
   L Serine + CDP 1 2 dioctadec 11 enoylglycerol → CMP + 2 H + phosphatidylserine dioctadec 11 enoyl  (cytosol_0)
   Genes: fig|1165092.3.peg.732

1569. Phosphatidylserine decarboxylase n C18 1 (modelB_rxn09203_c0)
   2 H + phosphatidylserine dioctadec 11 enoyl ⇌ CO2 + phosphatidylethanolamine dioctadec 11 enoyl  (cytosol_0)
   Genes: (fig|1165092.3.peg.733) or RefSeq.1165092.3.ALYD01000005.CDS.85886.86707.fwd

1570. L Glutamine amidohydrolase (modelB_rxn00189_c0)
   H2O + L Glutamine → NH3 + L Glutamate  (cytosol_0)
   Genes: fig|1165092.3.peg.261

1571. hydrogen carbonate L glutamine amido ligase ADP forming carbamate phosphorylating (modelB_rxn00414_c0)
   H2O + 2 ATP + L Glutamine + H2CO3 → 2 ADP + Phosphate + L Glutamate + 2 H + Carbamoylphosphate  (cytosol_0)
   Genes: (fig|1165092.3.peg.1593) and ((fig|1165092.3.peg.1592) or (fig|1165092.3.peg.2449))

1572. Carbon dioxide ammonia ligase ADP forming carbamate phosphorylating (modelB_rxn00113_c0)
   H2O + 2 ATP + CO2 + NH3 ⇌ 2 ADP + Phosphate + 3 H + Carbamoylphosphate  (cytosol_0)
   Genes: (fig|1165092.3.peg.878) or RefSeq.1165092.3.ALYD01000006.CDS.110020.111615.rev

1573. ATP carbamate phosphotransferase (modelB_rxn00114_c0)
   ATP + CO2 + NH3 ⇌ ADP + 2 H + Carbamoylphosphate  (cytosol_0)
   Genes: (fig|1165092.3.peg.1591) or RefSeq.1165092.3.ALYD01000015.CDS.36612.37547.rev

1574. L threonine ammonia lyase 2 oxobutanoate forming (modelB_rxn00737_c0)
   L Threonine → NH3 + 2 Oxobutyrate  (cytosol_0)
   Genes: fig|1165092.3.peg.563

1575. 2R 3S 3 methylmalate NAD oxidoreductase (modelB_rxn00735_c0)
   NADH + CO2 + 2 Oxobutyrate ⇌ NAD + D erythro 3 Methylmalate  (cytosol_0)
   Genes: (fig|1165092.3.peg.2297) or (fig|1165092.3.peg.2173) or RefSeq.1165092.3.ALYD01000031.CDS.13972.15066.rev

1576. R03898 (modelB_rxn02751_c0)
   H2O + Citraconate ⇌ D erythro 3 Methylmalate  (cytosol_0)
   Genes: (fig|1165092.3.peg.1730) or (fig|1165092.3.peg.918) or (fig|1165092.3.peg.358)

1577. 2 Hydroxybutyrate NAD oxidoreductase (modelB_rxn00741_c0)
   NAD + 2 Hydroxybutyrate ⇌ NADH + H + 2 Oxobutyrate  (cytosol_0)
   Genes: fig|1165092.3.peg.931

1578. 2 methyl 4 amino 5 hydroxymethylpyrimidine diphosphate 4 methyl 5 2 phosphoethyl thiazole 2 methyl 4 aminopyridine 5 methenyltransferase (modelB_rxn02305_c0)
   4 Methyl 5 2 phosphoethyl thiazole + 4 Amino 2 methyl 5 diphosphomethylpyrimidine ⇌ PPi + Thiamine phosphate  (cytosol_0)
   Genes: fig|1165092.3.peg.2147

1579. ATP thiamin phosphate phosphotransferase (modelB_rxn00438_c0)
   ATP + H + Thiamine phosphate → ADP + TPP  (cytosol_0)
   Genes: unknown gene

1580. ATP 4 methyl 5 2 hydroxyethyl thiazole 2 phosphotransferase (modelB_rxn03075_c0)
   ATP + 4 Methyl 5 2 hydroxyethyl thiazole ⇌ ADP + H + 4 Methyl 5 2 phosphoethyl thiazole  (cytosol_0)
   Genes: fig|1165092.3.peg.2150

1581. Glycolate oxidase (modelB_rxn08655_c0)
   Glycolate + Ubiquinone 8 ⇌ Glyoxalate + Ubiquinol 8  (cytosol_0)
   Genes: unknown gene and (fig|1165092.3.peg.930) and unknown gene

1582. 2 hydroxy 6 oxo 2 aminophenyl hexa 2 4 dienoate benzoylhydrolase (modelB_rxn03666_c0)
   H2O + 2 Hydroxy 6 oxo 2 aminophenyl hexa 2 4 dienoate ⇌ H + Anthranilate + Oxopent 4 enoate  (cytosol_0)
   Genes: fig|1165092.3.peg.356

1583. 2 Hydroxy 6 oxo octa 2 4 dienoate acylhydrolase (modelB_rxn03667_c0)
   H2O + 2 Hydroxy 6 oxo octa 2 4 dienoate ⇌ H + Propionate + Oxopent 4 enoate  (cytosol_0)
   Genes: fig|1165092.3.peg.356

1584. R07802 (modelB_rxn07609_c0)
   H2O + 2 Hydroxy 6 oxo 6 2 carboxyphenyl hexa 2 4 dienoate ⇌ H + Oxopent 4 enoate + Phthalate  (cytosol_0)
   Genes: fig|1165092.3.peg.356

1585. 2 Hydroxy 6 oxo 7 methylocta 2 4 dienoate acylhydrolase (modelB_rxn03665_c0)
   H2O + 2 Hydroxy 6 oxo 7 methylocta 2 4 dienoate ⇌ H + Oxopent 4 enoate + Isobutyrate  (cytosol_0)
   Genes: fig|1165092.3.peg.356

1586. ATP branched chain fatty acid 1 phosphotransferase (modelB_rxn02812_c0)
   ATP + H + Isobutyrate ⇌ ADP + 2 Methylpropionyl phosphate  (cytosol_0)
   Genes: RefSeq_._1165092_._3_._ALYD01000001_._CDS_._219341_._220666_._rev or RefSeq_._1165092_._3_._ALYD01000009_._CDS_._79043_._80374_._fwd

1587. 2 formylbenzoate NAD oxidoreductase (modelB_rxn03915_c0)
   H2O + NAD + o Formylbenzoic acid ⇌ NADH + 2 H + Phthalate  (cytosol_0)
   Genes: (fig|1165092.3.peg.1655) or RefSeq.1165092.3.ALYD01000016.CDS.25801.26883.rev

1588. chorismate pyruvate lyase amino accepting anthranilate forming (modelB_rxn00726_c0)
   NH3 + Chorismate → H2O + Pyruvate + H + Anthranilate  (cytosol_0)
   Genes: (fig|1165092.3.peg.1876) and (fig|1165092.3.peg.1877)

1589. Chorismate pyruvatemutase (modelB_rxn01256_c0)
   Chorismate → Prephenate  (cytosol_0)
   Genes: unknown gene

1590. chorismate pyruvate lyase 4 hydroxybenzoate forming (modelB_rxn00966_c0)
   Chorismate → Pyruvate + 4 Hydroxybenzoate  (cytosol_0)
   Genes: unknown gene

1591. 4 hydroxybenzoate carboxy lyase phenol forming (modelB_rxn00921_c0)
   H + 4 Hydroxybenzoate ⇌ CO2 + Phenol  (cytosol_0)
   Genes: (fig|1165092.3.peg.733) or RefSeq.1165092.3.ALYD01000005.CDS.85886.86707.fwd

1592. chorismate hydroxymutase (modelB_rxn01258_c0)
   Chorismate → Isochorismate  (cytosol_0)
   Genes: unknown gene

1593. Isochorismate pyruvate hydrolase (modelB_rxn02177_c0)
   H2O + Isochorismate → Pyruvate + 2 3 Dihydroxy 2 3 dihydrobenzoate  (cytosol_0)
   Genes: (fig|1165092.3.peg.2809) or (fig|1165092.3.peg.1280)

1594. isochorismate pyruvate lyase salicylate forming (modelB_rxn04454_c0)
   Isochorismate → Pyruvate + SALC  (cytosol_0)
   Genes: fig|1165092.3.peg.436

1595. salicylaldehyde NAD oxidoreductase (modelB_rxn02107_c0)
   H2O + NAD + Salicylaldehyde ⇌ NADH + 2 H + SALC  (cytosol_0)
   Genes: (fig|1165092.3.peg.1655) or RefSeq.1165092.3.ALYD01000016.CDS.25801.26883.rev

1596. menaquinone biosynthesis protein related (modelB_rxn04675_c0)
   2 Oxoglutarate + H + Isochorismate → CO2 + Pyruvate + SHCHC  (cytosol_0)
   Genes: unknown gene

1597. 1R 6R 6 hydroxy 2 succinylcyclohexa 2 4 diene 1 carboxylate hydrolyase 2 succinylbenzoate forming (modelB_rxn02832_c0)
   SHCHC → H2O + Succinylbenzoate  (cytosol_0)
   Genes: unknown gene

1598. O Succinylbenzoate CoA ligase AMP forming (modelB_rxn02831_c0)
   ATP + CoA + Succinylbenzoate → PPi + AMP + H + Succinylbenzoyl CoA  (cytosol_0)
   Genes: unknown gene

1599. O Succinylbenzoyl CoA 1 4 dihydroxy 2 naphthoate lyase (modelB_rxn02898_c0)
   Succinylbenzoyl CoA → CoA + 1 4 Dihydroxy 2 naphthoate  (cytosol_0)
   Genes: unknown gene

1600. oxaloacetate carboxy lyase pyruvate forming (modelB_rxn00162_c0)
   Oxaloacetate + H → CO2 + Pyruvate  (cytosol_0)
   Genes: (fig|1165092.3.peg.166) or (fig|1165092.3.peg.167)

1601. acetyl CoA oxaloacetate C acetyltransferase thioester hydrolysing (modelB_rxn00256_c0)
   H2O + Acetyl CoA + Oxaloacetate → CoA + H + Citrate  (cytosol_0)
   Genes: (fig|1165092.3.peg.955) or (RefSeq.1165092.3.ALYD01000011.CDS.67878.69629.fwd or (fig|1165092.3.peg.1322))

1602. citrate hydroxymutase (modelB_rxn00973_c0)
   Citrate ⇌ Isocitrate  (cytosol_0)
   Genes: unknown genes and (fig|1165092.3.peg.2175)

1603. Isocitrate NAD oxidoreductase decarboxylating (modelB_rxn00505_c0)
   NAD + Isocitrate → NADH + CO2 + 2 Oxoglutarate  (cytosol_0)
   Genes: fig|1165092.3.peg.2341

1604. isocitrate hydro lyase cis aconitate forming (modelB_rxn01388_c0)
   Isocitrate ⇌ H2O + cis Aconitate  (cytosol_0)
   Genes: unknown gene and (fig|1165092.3.peg.2175)

1605. citrate hydro lyase cis aconitate forming (modelB_rxn00974_c0)
   Citrate ⇌ H2O + cis Aconitate  (cytosol_0)
   Genes: unknown gene and (fig|1165092.3.peg.2175)

1606. ITP cytidine 5 phosphotransferase (modelB_rxn00707_c0)
   ITP + Cytidine ⇌ CMP + H + IDP  (cytosol_0)
   Genes: (fig|1165092.3.peg.1295) or (fig|1165092.3.peg.416) or RefSeq.1165092.3.ALYD01000003.CDS.37753.38379.rev or RefSeq.1165092.3.ALYD01000001.CDS.216967.217632.rev or RefSeq.1165092.3.ALYD01000011.CDS.37014.37595.fwd or (fig|1165092.3.peg.235) or RefSeq.1165092.3.ALYD01000004.CDS.1507.2145.rev or (fig|1165092.3.peg.538) or RefSeq.1165092.3.ALYD01000002.CDS.6480.7100.rev or (fig|1165092.3.peg.2375) or (fig|1165092.3.peg.191)

1607. UDP N acetyl D glucosamine N acetyl alpha D muramyloyl L Ala gamma D Glu L Lys D Ala D Ala diphosphoundecaprenol 4 beta N acetylglucosaminlytransferase (modelB_rxn03933_c0)
   UDP N acetylglucosamine + MurAcoyl L Ala D gamma Glu L Lys D Ala D Ala diphospho undecaprenol ⇌ UDP + Undecaprenyl diphospho N acetylmuramoyl N acetylglucosamine L alanyl gamma D glutamyl L lysyl D alanyl D alanine  (cytosol_0)
   Genes: fig|1165092.3.peg.463

1608. Undecaprenyl diphospho N acetylmuramoyl N acetylglucosamine L alanyl gamma D glutamyl L lysyl D alanyl D alanine ammonia ligase ADP forming (modelB_rxn03407_c0)
   ATP + NH3 + Undecaprenyl diphospho N acetylmuramoyl N acetylglucosamine L alanyl gamma D glutamyl L lysyl D alanyl D alanine → ADP + Phosphate + H + Undecaprenyl diphospho N acetylmuramoyl N acetylglucosamine L alanyl D isoglutaminyl L lysyl D alanyl D alanine  (cytosol_0)
   Genes: fig|1165092.3.peg.279

1609. UDP N acetyl D glucosamine undecaprenyl diphospho N acetylmuramoyl L alanyl gamma D glutamyl meso 2 6 diaminopimeloyl D alanyl D alanine 4 beta N acetylglucosaminlytransferase (modelB_rxn03408_c0)
   UDP N acetylglucosamine + Undecaprenyl diphospho N acetylmuramoyl L alanyl D glutamyl meso 2 6 diaminopimeloyl D alanyl D alanine ⇌ UDP + Undecaprenyl diphospho N acetylmuramoyl N acetylglucosamine L ala D glu meso 2 6 diaminopimeloyl D ala D ala  (cytosol_0)
   Genes: fig|1165092.3.peg.463

1610. Undecaprenyl diphospho N acetylmuramoyl N acetylglucosamine (modelB_rxn03409_c0)
   ATP + NH3 + Undecaprenyl diphospho N acetylmuramoyl N acetylglucosamine L ala D glu meso 2 6 diaminopimeloyl D ala D ala → ADP + Phosphate + H + Undecaprenyl diphospho N acetylmuramoyl N acetylglucosamine L alanyl D glutaminyl meso 2 6 diaminopimeloyl D alanyl D alanine  (cytosol_0)
   Genes: fig|1165092.3.peg.279

1611. R04336 (modelB_rxn03012_c0)
   L 2 Amino 6 oxopimelate ⇌ H2O + H + tetrahydrodipicolinate  (cytosol_0)
   Genes: unknown gene

1612. 4 methyl 2 oxopentanoate NAD oxidoreductase CoA mehtylpropanoylating (modelB_rxn01207_c0)
   NAD + CoA + 4MOP → NADH + CO2 + Isovaleryl CoA  (cytosol_0)
   Genes: unknown gene

1613. S Aminomethyldihydrolipoylprotein 6S tetrahydrofolate aminomethyltransferase ammonia forming (modelB_rxn01652_c0)
   H2O + 5 10 Methenyltetrahydrofolate ⇌ H + 5 Formyltetrahydrofolate  (cytosol_0)
   Genes: fig|1165092.3.peg.1153

1614. 5 Formyltetrahydrofolate cyclo ligase ADP forming (modelB_rxn01653_c0)
   ATP + 5 Formyltetrahydrofolate → ADP + Phosphate + 5 10 Methenyltetrahydrofolate  (cytosol_0)
   Genes: fig|1165092.3.peg.1422

1615. D Glucosamine 1 phosphate 1 6 phosphomutase (modelB_rxn01485_c0)
   D Glucosamine1 phosphate ⇌ D Glucosamine phosphate  (cytosol_0)
   Genes: RefSeq.1165092.3.ALYD01000011.CDS.66359.67723.fwd or (fig|1165092.3.peg.1321)

1616. S 3 methyl 2 oxopentanoate NAD 2 oxidoreductase CoA methylbutanoylating (modelB_rxn02269_c0)
   NAD + CoA + 3MOP → NADH + CO2 + 2 Methylbutyryl CoA  (cytosol_0)
   Genes: unknown gene

1617. Glycolate oxidase (modelB_rxn08657_c0)
   Glycolate + 2 Demethylmenaquinone 8 → Glyoxalate + 2 Demethylmenaquinol 8  (cytosol_0)
   Genes: unknown gene and (fig|1165092.3.peg.930) and unknown gene

1618. L Lactate dehydrogenase menaquinone (modelB_rxn08793_c0)
   L Lactate + Menaquinone 8 → Pyruvate + Menaquinol 8  (cytosol_0)
   Genes: fig|1165092.3.peg.931

1619. Glycolate oxidase (modelB_rxn08656_c0)
   Glycolate + Menaquinone 8 → Glyoxalate + Menaquinol 8  (cytosol_0)
   Genes: unknown gene and (fig|1165092.3.peg.930) and unknown gene

1620. S adenosyl L methionine uroporphyrin III C methyltransferase (modelB_rxn02287_c0)
   2 S Adenosyl L methionine + UroporphyrinogenIII → 2 S Adenosyl homocysteine + H + Precorrin 2  (cytosol_0)
   Genes: unknown gene

1621. S Adenosyl L methionine uroporphyrin III C methyltransferase (modelB_rxn02774_c0)
   NAD + Precorrin 2 → NADH + 2 H + Sirohydrochlorin  (cytosol_0)
   Genes: unknown gene

1622. sirohydrochlorin cobalt lyase (modelB_rxn04045_c0)
   Co2 + Sirohydrochlorin ⇌ 2 H + Cobalt precorrin 2  (cytosol_0)
   Genes: fig|1165092.3.peg.2538